One subsystem of 1_base (AuReMe/MeneVal), a genome-scale metabolic model of an organism or community that the file does not name: 4 reactions and 1 gene.

1. RXN-11409
   GTP + 2 hydroxyl radical => 8-oxo-GTP + H2O  (cytosol)

2. RXN-11397
   8-oxo-GTP + H2O => H+ + 8-oxo-GMP + diphosphate  (cytosol)
   Genes: c0117

3. RXN-11410
   dGTP + 2 hydroxyl radical => 8-oxo-dGTP + H2O  (cytosol)

4. 8-oxo-dGTP diphosphohydrolase
   8-oxo-dGTP + H2O => H+ + 8-oxo-dGMP + diphosphate  (cytosol)
   Genes: c0117

Subsystem: 8-oxo-(d)GTP detoxification I